One subsystem of 53346.53 (emmamglass/PATHGENN), a genome-scale metabolic model of Enterococcus mundtii: 7 reactions and 8 genes.
The model file names no subsystems; reactions are grouped by the subsystem or pathway that their identifiers have in BiGG, VMH, KEGG or MetaCyc, so a group may be only a fragment of its pathway.
Identifiers like emu:EMQU_0360 are KEGG genes, often of other species, which seem to stand in for this genome's matching genes.

1. 1,2-Ethanediol:Nad+ Oxidoreductase, EC 1.1.1.77
   1,2-Ethanediol + NAD <-> Glycolaldehyde + NADH + H+  (cytosol)
   Genes: emu:EMQU_0360

2. Aminomethyltransferase, EC 1.4.4.2, 1.8.1.4, 2.1.2.10
   NAD + Glycine + Tetrahydrofolate <-> NADH + CO2 + NH3 + 5-10-Methylenetetrahydrofolate  (cytosol)
   Genes: emu:EMQU_2317 or emu:EMQU_1182

3. (3R)-3-Hydroxybutanoyl-CoA hydro-lyase, EC 4.2.1.55
   (R)-3-Hydroxybutanoyl-CoA <-> Crotonyl-CoA + H2O  (cytosol)
   Genes: emu:EMQU_1553

4. CAT, EC 1.11.1.21, 1.11.1.6
   2 H2O2 -> 2 H2O + O2  (cytosol)
   Genes: rsa:RSal33209_0845

5. Phosphoglycolate Phosphatase, Glyoxysomal, EC 3.1.3.18
   2-Phosphoglycolate + H2O -> Phosphate + Glycolate  (cytosol)
   Genes: lsj:LSJ_1548c

6. Glycolate dehydrogenase (NAD), EC 1.1.1.26, 1.1.1.29, 1.1.99.14
   Glycolate + NAD <-> Glyoxalate + NADH + H+  (cytosol)
   Genes: kro:BVG79_p1000110

7. 2-Keto-4-Hydroxyglutaric Aldolase, EC 4.1.3.16, 4.1.3.42
   4-Hydroxy-2-oxoglutarate <-> Pyruvate + Glyoxalate  (cytosol)
   Genes: emu:EMQU_0234

Genes: kro:BVG79_p1000110, emu:EMQU_0360, emu:EMQU_2317, emu:EMQU_1182, emu:EMQU_1553, rsa:RSal33209_0845, lsj:LSJ_1548c, emu:EMQU_0234

Subsystem: Glyoxylate and dicarboxylate metabolism